ethanolamine utilization in an organism or community that the file does not name
Subsystem of TRUNC_070 (petemeng/metagenomics-best-practices), a genome-scale metabolic model of an organism or community that the file does not name. It holds 19 reactions and 3 genes.

1. acetyl-CoA:phosphate acetyltransferase (rxn00173_c0), EC 2.3.1.8
   Phosphate + Acetyl-CoA <=> CoA + Acetylphosphate  (cytosol)
   Genes: TRUNC_070__k141_55353_42
   KEGG R00230; MetaNetX MNXR103319

2. Ethanol:NAD+ oxidoreductase (rxn00543_c0), EC 1.1.1.1
   NAD + Ethanol <=> H+ + NADH + Acetaldehyde  (cytosol)
   Genes: TRUNC_070__k141_11329_27 or TRUNC_070__k141_2431_24
   KEGG R00754; MetaNetX MNXR95725

3. Glycerol:NAD+ oxidoreductase (rxn00763_c0), EC 1.1.1.1
   NAD + Glycerol <=> H+ + NADH + D-Glyceraldehyde  (cytosol)
   Genes: TRUNC_070__k141_11329_27 or TRUNC_070__k141_2431_24
   KEGG R01036; MetaNetX MNXR95709

4. Retinol:NAD+ oxidoreductase (rxn01530_c0), EC 1.1.1.1
   NAD + Retinol <=> H+ + NADH + Retinal  (cytosol)
   Genes: TRUNC_070__k141_11329_27 or TRUNC_070__k141_2431_24
   KEGG R02124; MetaNetX MNXR103439

5. (R)-Mevalonate:NAD+ oxidoreductase (rxn01608_c0), EC 1.1.1.1
   NADH + Mevaldate => NAD + Mevalonic acid  (cytosol)
   Genes: TRUNC_070__k141_11329_27 or TRUNC_070__k141_2431_24
   KEGG R02246; MetaNetX MNXR107403

6. Propane-1,3-diol:NAD+ 1-oxidoreductase (rxn01710_c0), EC 1.1.1.1
   H+ + NADH + Propanal <=> NAD + Optal  (cytosol)
   Genes: TRUNC_070__k141_11329_27 or TRUNC_070__k141_2431_24
   KEGG R02377; MetaNetX MNXR95727

7. Phenylethylalcohol:NAD+ oxidoreductase (rxn01902_c0), EC 1.1.1.1
   NAD + 2-phenylethanol <=> H+ + NADH + alpha-Tolualdehyde  (cytosol)
   Genes: TRUNC_070__k141_11329_27 or TRUNC_070__k141_2431_24
   KEGG R02611; MetaNetX MNXR95722

8. 4-Hydroxyphenylethanol:NAD+ oxidoreductase (rxn02996_c0), EC 1.1.1.1
   NAD + Tyrosol <=> H+ + NADH + 4-Hydroxyphenylacetaldehyde  (cytosol)
   Genes: TRUNC_070__k141_11329_27 or TRUNC_070__k141_2431_24
   KEGG R04304; MetaNetX MNXR108795

9. rxn03282 (rxn03282_c0), EC 1.1.1.1
   NAD + 5beta-Cholestane-3alpha,7alpha,26-triol <=> H+ + NADH + 3alpha,7alpha-Dihydroxy-5beta-cholestan-26-al  (cytosol)
   Genes: TRUNC_070__k141_11329_27 or TRUNC_070__k141_2431_24
   KEGG R04805; MetaNetX MNXR109129

10. 3,4-Dihydroxyphenylethyleneglycol:NAD+ oxidoreductase (rxn03333_c0), EC 1.1.1.1
   NAD + 3,4-Dihydroxyphenylethyleneglycol <=> H+ + NADH + 3,4-Dihydroxymandelaldehyde  (cytosol)
   Genes: TRUNC_070__k141_11329_27 or TRUNC_070__k141_2431_24
   KEGG R04880; MetaNetX MNXR94833

11. 3-Methylbutanol:NAD(P) oxidoreductase (rxn03955_c0), EC 1.1.1.1
   NAD + Isoamyl alcohol <=> H+ + NADH + 3-Methylbutanal  (cytosol)
   Genes: TRUNC_070__k141_11329_27 or TRUNC_070__k141_2431_24
   MetaNetX MNXR95720

12. 1-hydroxymethylnaphthalene:NAD+ oxidoreductase (rxn04726_c0), EC 1.1.1.1
   NAD + 1-Naphthalenemethanol <=> H+ + NADH + 1-Naphthaldehyde  (cytosol)
   Genes: TRUNC_070__k141_11329_27 or TRUNC_070__k141_2431_24
   KEGG R06917; MetaNetX MNXR110642

13. (2-naphthyl)methanol:NAD+ oxidoreductase (rxn04736_c0), EC 1.1.1.1
   NAD + (2-Naphthyl)methanol <=> H+ + NADH + 2-Naphthaldehyde  (cytosol)
   Genes: TRUNC_070__k141_11329_27 or TRUNC_070__k141_2431_24
   KEGG R06927; MetaNetX MNXR110652

14. Trichloroethanol:NAD+ oxidoreductase (rxn04908_c0), EC 1.1.1.1
   H+ + NADH + Chloral hydrate => H2O + NAD + Trichloroethanol  (cytosol)
   Genes: TRUNC_070__k141_11329_27 or TRUNC_070__k141_2431_24
   KEGG R07105; MetaNetX MNXR110813

15. alcophosphamide:NAD+ oxidoreductase (rxn11809_c0), EC 1.1.1.1
   H+ + NADH + Aldophosphamide <=> NAD + Alcophosphamide  (cytosol)
   Genes: TRUNC_070__k141_11329_27 or TRUNC_070__k141_2431_24
   KEGG R08281; MetaNetX MNXR111836

16. 2-phenyl-1,3-propanediol monocarbamate:NAD+ oxidoreductase (rxn11834_c0), EC 1.1.1.1
   NAD + 2-Phenyl-1,3-propanediol monocarbamate <=> H+ + NADH + 3-Carbamoyl-2-phenylpropionaldehyde  (cytosol)
   Genes: TRUNC_070__k141_11329_27 or TRUNC_070__k141_2431_24
   KEGG R08306; MetaNetX MNXR111858

17. 4-hydroxy-5-phenyltetrahydro-1,3-oxazin-2-one:NAD+ oxidoreductase (rxn11838_c0), EC 1.1.1.1
   NAD + 4-Hydroxy-5-phenyltetrahydro-1,3-oxazin-2-one <=> H+ + NADH + 5-Phenyl-1,3-oxazinane-2,4-dione  (cytosol)
   Genes: TRUNC_070__k141_11329_27 or TRUNC_070__k141_2431_24
   KEGG R08310; MetaNetX MNXR111862

18. trans-3-Chloro-2-propene-1-ol:NAD+ oxidoreductase (rxn14054_c0), EC 1.1.1.1
   NAD + trans-3-Chloro-2-propene-1-ol <=> H+ + NADH + 3-Chloroallyl aldehyde  (cytosol)
   Genes: TRUNC_070__k141_11329_27 or TRUNC_070__k141_2431_24
   KEGG R05233; MetaNetX MNXR109409

19. cis-3-Chloro-2-propene-1-ol:NAD+ oxidoreductase (rxn14089_c0), EC 1.1.1.1
   NAD + cis-3-Chloro-2-propene-1-ol <=> H+ + NADH + cis-3-Chloroallyl aldehyde  (cytosol)
   Genes: TRUNC_070__k141_11329_27 or TRUNC_070__k141_2431_24
   KEGG R05234; MetaNetX MNXR109410

Genes: TRUNC_070__k141_55353_42, TRUNC_070__k141_11329_27, TRUNC_070__k141_2431_24